Nicotinate and nicotinamide metabolism in Escherichia coli O83:H1 (strain NRG 857C / AIEC)
Subsystem of Path2Models BMID000000142659, a genome-scale metabolic model of Escherichia coli O83:H1 (strain NRG 857C / AIEC). It holds 21 reactions and 35 genes.
The model assigns no subsystems; reactions are grouped by the KEGG pathway of their KEGG reaction, so a group may be only a fragment of its pathway. Arrows are two-way because the pipeline did not curate directions.

reaction | equation | compartment | EC | gene rule | PMID
MNXR55085_i: L-aspartate:oxygen oxidoreductase | H(+) + hydrogen peroxide + Iminoaspartate <-> dioxygen + L-aspartate(1-) | intracellular | 1.4.3.16 | NRG857_12785 or MetaCyc_GI9V_2588_MONOMER | -
MNXR60407_i: L-aspartate:NADP+ oxidoreductase (deaminating) | H(+) + H(+) + Iminoaspartate + NADPH <-> L-aspartate(1-) + NADP(+) | intracellular | 1.4.1.21 | NRG857_12785 | -
MNXR55081_i: L-aspartate:NAD+ oxidoreductase (deaminating) | H(+) + H(+) + NADH(2-) + Iminoaspartate <-> L-aspartate(1-) + NAD(+) | intracellular | 1.4.1.21 | NRG857_12785 | -
MNXR3769_i: deamido-NAD+:ammonia ligase (AMP-forming) | H(+) + diphosphate(3-) + AMP + NAD(+) <-> NH4(+) + ATP + deamido-NAD(2-) | intracellular | 6.3.1.5, 6.3.5.1 | NRG857_08715 or MetaCyc_GI9V_1766_MONOMER | -
MNXR1659_i: Deamino-NAD+ nucleotidohydrolase | H2O + deamido-NAD(2-) <-> 2 H(+) + AMP + nicotinate beta-D-ribonucleotide | intracellular | 3.6.1.22, 3.6.1.9 | NRG857_19940 | -
MNXR55770_i: Nicotinate-nucleotide:pyrophosphate phosphoribosyltransferase (carboxylating) | 2 H(+) + 5-phosphoribosyl diphosphate + quinolinate(2-) <-> diphosphate(3-) + CO(2) + nicotinate beta-D-ribonucleotide | intracellular | 2.4.2.19 | NRG857_00545 or MetaCyc_GI9V_108_MONOMER | -
MNXR3870_i: Nicotinate D-ribonucleotide phosphohydrolase | nicotinate beta-D-ribonucleotide + H2O <-> beta-D-ribosylnicotinate + phosphate | intracellular | 3.1.3.5 | NRG857_02275 or NRG857_11600 or NRG857_13450 or NRG857_22110 | -
MNXR3856_i: Nicotinate D-ribonucleoside:orthophosphate ribosyltransferase | H(+) + nicotinate + alpha-D-ribose 1-phosphate(2-) <-> beta-D-ribosylnicotinate + phosphate | intracellular | 2.4.2.1 | NRG857_22170 | -
MNXR3836_i: ATP:nicotinamide-nucleotide adenylyltransferase | H(+) + nicotinate beta-D-ribonucleotide + ATP <-> diphosphate(3-) + deamido-NAD(2-) | intracellular | 2.7.7.1, 2.7.7.18 | NRG857_02910 or MetaCyc_GI9V_591_MONOMER | -
MNXR33034_i: Deamido-NAD+:L-glutamine amido-ligase (AMP-forming) | H2O + ATP + deamido-NAD(2-) + L-glutamine zwitterion <-> H(+) + diphosphate(3-) + AMP + NAD(+) + L-glutamate | intracellular | 6.3.1.5, 6.3.5.1 | NRG857_08715 or MetaCyc_GI9V_1766_MONOMER | -
MNXR3745_i: NAD+ phosphohydrolase | H2O + NAD(+) <-> 2 H(+) + AMP + beta-nicotinamide D-ribonucleotide | intracellular | 3.6.1.22, 3.6.1.9, 6.5.1.2 | NRG857_19940 or MetaCyc_GI9V_4060_MONOMER | -
MNXR3827_i: ATP:nicotinamide-nucleotide adenylyltransferase | H(+) + ATP + beta-nicotinamide D-ribonucleotide <-> diphosphate(3-) + NAD(+) | intracellular | 2.7.7.1, 2.7.7.18 | NRG857_02910 or MetaCyc_GI9V_4522_MONOMER | -
MNXR3759_i: ATP:NAD+ 2'-phosphotransferase | H(+) + NADP(+) + ADP <-> ATP + NAD(+) | intracellular | 2.7.1.23 | NRG857_12985 or NRG857_08025 or NRG857_08030 or NRG857_19805 or MetaCyc_GI9V_2632_MONOMER | -
MNXR3771_i: NADPH:NAD+ oxidoreductase | NADPH + NAD(+) <-> NADH(2-) + NADP(+) | intracellular | 1.6.1.1, 1.6.1.2 | NRG857_19805 or NRG857_08025 or NRG857_08030 or NRG857_12985 or MetaCyc_GI9V_1626_MONOMER or MetaCyc_GI9V_1627_MONOMER or MetaCyc_GI9V_4025_MONOMER | -
MNXR3767_i: NADP+ 2'-phosphohydrolase | H2O + NADP(+) <-> NAD(+) + phosphate | intracellular | 3.1.3.- | MetaCyc_GI9V_4135_MONOMER | -
MNXR55749_i: Nicotinate D-ribonucleotide:diphosphate phosphoribosyltransferase | H(+) + nicotinate + 5-phosphoribosyl diphosphate <-> diphosphate(3-) + nicotinate beta-D-ribonucleotide | intracellular | 2.4.2.11 | NRG857_04255 or MetaCyc_GI9V_871_MONOMER | -
MNXR15016_i: Nicotinamide ribonucleotide phosphohydrolase | H2O + beta-nicotinamide D-ribonucleotide <-> beta-nicotinamide D-riboside + phosphate | intracellular | 3.1.3.5 | NRG857_02275 or NRG857_11600 or NRG857_13450 or NRG857_22110 or MetaCyc_GI9V_461_MONOMER or MetaCyc_GI9V_4504_MONOMER | -
MNXR4360_i: N-Ribosylnicotinamide:orthophosphate ribosyltransferase | H(+) + nicotinamide + alpha-D-ribose 1-phosphate(2-) <-> beta-nicotinamide D-riboside + phosphate | intracellular | 2.4.2.1 | NRG857_22170 | -
MNXR4644_i: ATP:N-ribosylnicotinamide 5'-phosphotransferase | H(+) + beta-nicotinamide D-ribonucleotide + ADP <-> beta-nicotinamide D-riboside + ATP | intracellular | 2.7.1.22 | MetaCyc_GI9V_4522_MONOMER | -
MNXR3835_i: Nicotinamide amidohydrolase | H2O + nicotinamide <-> NH4(+) + nicotinate | intracellular | 3.5.1.19 | NRG857_08855 or MetaCyc_GI9V_578_MONOMER or MetaCyc_GI9V_2820_MONOMER or MetaCyc_GI9V_1793_MONOMER | -
MNXR55871_i: glycerone phosphate:iminosuccinate alkyltransferase (cyclizing) | Iminoaspartate + glycerone phosphate <-> 2 H2O + quinolinate(2-) + phosphate | intracellular | 2.5.1.72 | NRG857_03315 or MetaCyc_GI9V_686_MONOMER | -

Genes: NRG857_19940, NRG857_12785, MetaCyc_GI9V_2588_MONOMER, NRG857_03315, MetaCyc_GI9V_686_MONOMER, NRG857_00545, MetaCyc_GI9V_108_MONOMER, NRG857_02275, NRG857_11600, NRG857_13450, NRG857_22110, NRG857_22170, NRG857_02910, MetaCyc_GI9V_591_MONOMER, NRG857_08715, MetaCyc_GI9V_1766_MONOMER, NRG857_04255, MetaCyc_GI9V_871_MONOMER, NRG857_08855, MetaCyc_GI9V_578_MONOMER, MetaCyc_GI9V_2820_MONOMER, MetaCyc_GI9V_1793_MONOMER, MetaCyc_GI9V_4060_MONOMER, MetaCyc_GI9V_4522_MONOMER, MetaCyc_GI9V_461_MONOMER, MetaCyc_GI9V_4504_MONOMER, NRG857_12985, NRG857_08025, NRG857_08030, NRG857_19805, MetaCyc_GI9V_2632_MONOMER, MetaCyc_GI9V_1626_MONOMER, MetaCyc_GI9V_1627_MONOMER, MetaCyc_GI9V_4025_MONOMER, MetaCyc_GI9V_4135_MONOMER